One subsystem of SRR9274844.asm1 (Gibbons-Lab/2021_microbiome_course_data), a genome-scale metabolic model of an organism or community that the file does not name: 13 reactions and 12 genes.
The model file names no subsystems; reactions are grouped by the subsystem or pathway that their identifiers have in BiGG, VMH, KEGG or MetaCyc, so a group may be only a fragment of its pathway.

reaction | equation | compartment | EC | gene rule | PMID
Cadaverine aminotranferase | 1,5-Diaminopentane + 2-Oxoglutarate → L-Glutamate + H2O + H+ + Piperideine | cytosol | - | - | -
5-aminopentanoate:2-oxoglutarate aminotransferase | 5-Aminopentanoate + 2-Oxoglutarate ⇌ L-Glutamate + 5-Oxopentanoate | cytosol | 2.6.1.48 | k141_1570_58 | -
Glutarate-semialdehyde:NAD+ oxidoreductase | H2O + Nicotinamide adenine dinucleotide + 5-Oxopentanoate ⇌ Glutarate + 2 H+ + Nicotinamide adenine dinucleotide - reduced | cytosol | 1.2.1.20 | k141_1096_4 or k141_1570_59 | -
Glutaryl-CoA synthetase | ATP + Coenzyme A + Glutarate → ADP + Glutaryl-CoA mitochondria + Phosphate | cytosol | 6.2.1.6 | k141_1644_6 | -
Glutaryl CoAdihydrolipoamide S succinyltransferase | S-Glutaryldihydrolipoamide + Coenzyme A ⇌ Dihydrolipoamide + Glutaryl-CoA mitochondria | cytosol | 2.3.1.61 | k141_1644_3 or k141_1644_4 | -
Glutaryl-CoA dehydrogenase (citosol) | Flavin adenine dinucleotide oxidized + Glutaryl-CoA mitochondria + H+ → Crotonoyl-CoA + CO2 + Flavin adenine dinucleotide reduced | cytosol | 1.3.8.6, 1.3.99.7 | k141_173_20 | -
Glutarate hydroxylase | 2-Oxoglutarate + Glutarate + O2 → (S)-2-Hydroxyglutarate + CO2 + Succinate | cytosol | - | k141_579_2 | -
Piperideine dehydrogenase | 2 H2O + Nicotinamide adenine dinucleotide + Piperideine → 5-Aminopentanoate + H+ + Nicotinamide adenine dinucleotide - reduced | cytosol | 1.5.1 | k141_1037_28 | -
Lysine racemase | L-Lysine ⇌ D-Lysine | cytosol | 5.1.1.5, 5.1.1.9 | k141_944_9 | -
D Amino acid dehydrogenase | Flavin adenine dinucleotide oxidized + H2O + D-Lysine → 6-Amino-2-oxohexanoate + Flavin adenine dinucleotide reduced + Ammonium | cytosol | - | k141_1615_11 | -
D Lysine2 oxoglutarate aminotransferase | 2-Oxoglutarate + D-Lysine ⇌ 6-Amino-2-oxohexanoate + D-Glutamate | cytosol | - | k141_944_10 | -
D Lysinepyruvate aminotransferase | D-Lysine + Pyruvate ⇌ 6-Amino-2-oxohexanoate + D-Alanine | cytosol | - | k141_944_10 | -
2 Oxoadipatelipoamde 2 oxidoreductase decarboxylating and acceptor succinylating | 2 Oxoadipate + H+ + Lipoamide → S-Glutaryldihydrolipoamide + CO2 | cytosol | 1.2.4.2 | k141_1644_4 | -

Subsystem: Lysine metabolism